One subsystem of iECO26_1355 (pascalaldo/bigg_models_data), a genome-scale metabolic model of an organism or community that the file does not name: 8 reactions and 1 gene.

1. S-methylmethionine permease (periplasm)
   H+ [periplasm] + S-Methyl-L-methionine [periplasm] → S-Methyl-L-methionine [cytosol] + H+ [cytosol]

2. L-galactonate transport via proton symport (periplasm)
   L-Galactonate [periplasm] + H+ [periplasm] → L-Galactonate [cytosol] + H+ [cytosol]

3. Butyrate transport via proton symport; reversible (periplasm)
   H+ [periplasm] + Butyrate (n-C4:0) [periplasm] ⇌ H+ [cytosol] + Butyrate (n-C4:0) [cytosol]

4. 5-Dehydro-D-gluconate transport via proton symport; reversible (periplasm)
   H+ [periplasm] + 5-Dehydro-D-gluconate [periplasm] ⇌ 5-Dehydro-D-gluconate [cytosol] + H+ [cytosol]

5. L-idonate transport via proton symport; reversible (periplasm), EC 3.6.3
   H+ [periplasm] + L-Idonate [periplasm] ⇌ H+ [cytosol] + L-Idonate [cytosol]

6. D-allose transport via ABC system (periplasm)
   H2O [cytosol] + D-Allose [periplasm] + ATP [cytosol] → ADP [cytosol] + D-Allose [cytosol] + H+ [cytosol] + Phosphate [cytosol]

7. Indole transport via proton symport; irreversible (periplasm)
   Indole [cytosol] + H+ [cytosol] → Indole [periplasm] + H+ [periplasm]
   Genes: ECO26_0497

8. acetoacetate transport via proton symport  (periplasm)
   H+ [periplasm] + Acetoacetate [periplasm] ⇌ H+ [cytosol] + Acetoacetate [cytosol]

Subsystem: Inner Membrane